One subsystem of Hyphomicrobium-nitrativorans (paromita98/RECONSTRUCTION-OF-GENOME-SCALE-METABOLIC-MODEL), a genome-scale metabolic model of Hyphomicrobium nitrativorans: 4 reactions and 3 genes.

reaction | equation | compartment | EC | gene rule | PMID
L-methionine methanethiol-lyase (deaminating;2-oxobutanoate-forming) | H2O + L-Methionine -> NH3 + MTTL + 2-Oxobutyrate | cytosol | 4.4.1.11 | NC_022997_1_1710627_1709488 or NC_022997_1_3012653_3011394 or NC_022997_1_465466_464360 | -
Selenomethionine methanethiol-lyase (deaminating) | H2O + Selenomethionine <-> NH3 + 2-Oxobutyrate + Methaneselenol | cytosol | 4.4.1.1, 4.2.1.15 | NC_022997_1_1710627_1709488 or NC_022997_1_3012653_3011394 or NC_022997_1_465466_464360 | -
L-methionine methanethiol-lyase | L-Methionine <-> MTTL + 2-Aminobut-2-enoate | cytosol | 4.4.1.11 | NC_022997_1_1710627_1709488 or NC_022997_1_3012653_3011394 or NC_022997_1_465466_464360 | -
2-Aminobut-2-enoate aminohydrolase (spontaneous) | H2O + 2-Aminobut-2-enoate -> NH3 + 2-Oxobutyrate | cytosol | 4.4.1.1, 4.2.1.15 | NC_022997_1_1710627_1709488 or NC_022997_1_3012653_3011394 or NC_022997_1_465466_464360 | -

Genes: NC_022997_1_1710627_1709488, NC_022997_1_3012653_3011394, NC_022997_1_465466_464360

Subsystem: L-methionine degradation II